Chitobiose Degradation (SMP0484797, PW507598)

Organism: Bacteroides plebeius
Category: Metabolite Pathway / Metabolic
Propagated by homology from SMP0002056

Summary
Diacetylchitobiose (also known as N,N'-diacetylchitobiose and chitobiose) is a sole source of carbon for E.coli. PTS system mannitol-specific EIICBA component facilitates the imports of diacetylchitobiose as well as the phosphorylation to diacetylchitobiose 6'-phosphate. Later on, diacetylchitobiose 6'-phosphate is hydrolyzed to N-monoacetylchitobiose 6'-phosphate, which also produce acetic acid. N-monoacetylchitobiose 6'-phosphate undergoes further hydrolyzation to form N-Acetyl-D-Glucosamine 6-Phosphate and glucosamine by monoacetylchitobiose-6-phosphate hydrolase.